One subsystem of mol1_transposed_filled_constrained (YahyaFarooqi/AntiGEM), a genome-scale metabolic model of Bacillus subtilis subsp. subtilis str. 168: 24 reactions and 24 genes.
The model file names no subsystems; reactions are grouped by the subsystem or pathway that their identifiers have in BiGG, VMH, KEGG or MetaCyc, so a group may be only a fragment of its pathway.

- Chorismate + L-Glutamine → 4-amino-4-deoxychorismate + L-Glutamate in the cytosol. 4-amino-4-deoxychorismate synthase (EC 2.6.1.85), encoded by pabB and pabA. Rhea 11672, 11675; KEGG R01716; MetaNetX MNXR95440.
- 4-amino-4-deoxychorismate → 4-Aminobenzoate + H+ + Pyruvate in the cytosol. 4-aminobenzoate synthase (EC 4.1.3.38), encoded by pabC. Rhea 16201, 16203; KEGG R05553; MetaNetX MNXR95436.
- Glyceraldehyde 3-phosphate + H+ + Pyruvate → CO2 + 1-deoxy-D-xylulose 5-phosphate in the cytosol. 1-deoxy-D-xylulose 5-phosphate synthase (EC 2.2.1.7), encoded by dxs. Rhea 12605, 12607; KEGG R05636; MetaNetX MNXR97831.
- 1-deoxy-D-xylulose 5-phosphate + H+ + NADPH → 2-C-methyl-D-erythritol 4-phosphate + NADP+ in the cytosol. 1-deoxy-D-xylulose reductoisomerase (EC 1.1.1.267), encoded by dxr. Rhea 13720, 13717; KEGG R05688; MetaNetX MNXR97830.
- 2-C-methyl-D-erythritol 4-phosphate + CTP + H+ → 4-(cytidine 5'-diphospho)-2-C-methyl-D-erythritol + Diphosphate in the cytosol. 2-C-methyl-D-erythritol 4-phosphate cytidylyltransferase (EC 2.7.7.60), encoded by ispD. Rhea 13430, 13429; KEGG R05633; MetaNetX MNXR96807.
- 4-(cytidine 5'-diphospho)-2-C-methyl-D-erythritol + ATP → 2-phospho-4-(cytidine 5'-diphospho)-2-C-methyl-D-erythritol + ADP + H+ in the cytosol. 4-(cytidine 5'-diphospho)-2-C-methyl-D-erythritol kinase (EC 2.7.1.148), encoded by ispE. Rhea 18437, 18440; KEGG R05634; MetaNetX MNXR96558.
- 2-phospho-4-(cytidine 5'-diphospho)-2-C-methyl-D-erythritol → 2-C-methyl-D-erythritol 2,4-cyclodiphosphate + CMP in the cytosol. 2-C-methyl-D-erythritol 2,4-cyclodiphosphate synthase (EC 4.6.1.12), encoded by ispF. Rhea 23864, 23867; KEGG R05637; MetaNetX MNXR101424.
- 2-C-methyl-D-erythritol 2,4-cyclodiphosphate + NADH → 1-hydroxy-2-methyl-2-(E)-butenyl 4-diphosphate + H2O + NAD+ in the cytosol. 2C-methyl-D-erythritol 2,4 cyclodiphosphate dehydratase, encoded by ispG. MetaNetX MNXR101448.
- 1-hydroxy-2-methyl-2-(E)-butenyl 4-diphosphate + H+ + NADH → Dimethylallyl diphosphate + H2O + NAD+ in the cytosol. 1-hydroxy-2-methyl-2-(E)-butenyl 4-diphosphate reductase (dmpp) (EC 1.17.1.2), encoded by ispH. MetaNetX MNXR97524.
- Dimethylallyl diphosphate + Isopentenyl diphosphate → Geranyl diphosphate + Diphosphate in the cytosol. Dimethylallyltranstransferase (EC 2.5.1.1), encoded by ispA. Rhea 22410, 22409; KEGG R01658; MetaNetX MNXR97512.
- Geranyl diphosphate + Isopentenyl diphosphate → Farnesyl diphosphate + Diphosphate in the cytosol. Geranyltranstransferase (EC 2.5.1.10), encoded by ispA. Rhea 19361, 19364; KEGG R02003; MetaNetX MNXR99634.
- 1-hydroxy-2-methyl-2-(E)-butenyl 4-diphosphate + H+ + NADH → H2O + Isopentenyl diphosphate + NAD+ in the cytosol. 1-hydroxy-2-methyl-2-(E)-butenyl 4-diphosphate reductase (ipdp) (EC 1.17.1.2), encoded by ispH. MetaNetX MNXR100874.
- ATP + Dihydropteroate + L-Glutamate → ADP + 7,8-Dihydrofolate + H+ + Phosphate in the cytosol. Dihydrofolate synthase (EC 6.3.2.12, 6.3.2.17), encoded by folC. Rhea 23585, 23587; KEGG R02237; MetaNetX MNXR140043.
- 7,8-Dihydrofolate + H+ + NADPH ⇌ NADP+ + 5,6,7,8-Tetrahydrofolate in the cytosol. Dihydrofolate reductase (EC 1.5.1.3), encoded by dfrA. Rhea 15010, 15009; KEGG R00939; MetaNetX MNXR97401.
- L-Aspartate + O2 → Hydrogen peroxide + H+ + Iminoaspartate in the cytosol. L-aspartate oxidase (EC 1.4.3.16), encoded by nadB. Rhea 25879, 25878; KEGG R00481; MetaNetX MNXR96094.
- Dihydroxyacetone phosphate + Iminoaspartate → 2 H2O + Phosphate + Quinolinate in the cytosol. Quinolinate synthase (EC 2.5.1.72), encoded by nadA. Rhea 25889, 25891; KEGG R04292; MetaNetX MNXR103400.
- 2 H+ + 5-Phospho-alpha-D-ribose 1-diphosphate + Quinolinate → CO2 + Nicotinate D-ribonucleotide + Diphosphate in the cytosol. Nicotinate-nucleotide diphosphorylase (carboxylating) (EC 2.4.2.19), encoded by nadC. Rhea 12735, 12733; KEGG R03348; MetaNetX MNXR101980.
- GTP + H2O → 2-Amino-4-hydroxy-6-(erythro-1,2,3-trihydroxypropyl)dihydropteridine triphosphate + Formate + H+ in the cytosol. GTP cyclohydrolase I (EC 3.5.4.16), encoded by folEA. Rhea 17476, 17473; KEGG R00424; MetaNetX MNXR100453.
- ATP + NAD+ → ADP + H+ + NADP+ in the cytosol. NAD kinase (EC 2.7.1.23), encoded by ppnKA. Rhea 18631, 18632; KEGG R00104; MetaNetX MNXR101882.
- ATP + Deamino-NAD+ + Ammonium → AMP + H+ + NAD+ + Diphosphate in the cytosol. NAD synthase (nh3) (EC 6.3.5.1, 6.3.1.5), encoded by nadE. Rhea 21188, 21190; KEGG R00189; MetaNetX MNXR101897.
- 2-Succinyl-6-hydroxy-2,4-cyclohexadiene-1-carboxylate → H2O + O-Succinylbenzoate in the cytosol. O-succinylbenzoate-CoA synthase (EC 4.2.1.113), encoded by menC. Rhea 10196, 10199; KEGG R04031; MetaNetX MNXR108605.
- ATP + CoA + O-Succinylbenzoate → AMP + Diphosphate + O-Succinylbenzoyl-CoA in the cytosol. O-succinylbenzoate-CoA ligase (EC 6.2.1.26), encoded by menE. Rhea 17012, 17011; KEGG R04030; MetaNetX MNXR104612.
- O-Succinylbenzoyl-CoA → CoA + 1,4-Dihydroxy-2-naphthoate in the cytosol. Naphthoate synthase (EC 4.1.3.36), encoded by menB. Rhea 15526, 15528; KEGG R04150; MetaNetX MNXR102012.
- Chorismate ⇌ Isochorismate in the cytosol. Isochorismate synthase (EC 5.4.4.2), encoded by menF or dhbC. Rhea 18986, 18985; KEGG R01717; MetaNetX MNXR100784.

Subsystem: Cofactor and Prosthetic Group Biosynthesis